Glycine, serine, alanine, and threonine metabolism in Acinetobacter baumannii NIPH 1669
Subsystem of AGORA2 Acinetobacter baumannii NIPH 1669, a genome-scale metabolic model of Acinetobacter baumannii NIPH 1669, version 2.01. It holds 22 reactions and 26 genes.

1. Aminoacetone:Oxygen Oxidoreductase (Deaminating) (Flavin-Containing) (AACTOOR), EC 1.4.3.21, 1.4.3.4, 1.4.3.6
   ammonioacetone + H2O + O2 -> Hydrogen peroxide + methylglyoxal + Ammonium  (cytosol)
   Genes: F983_RS12130

2. aspartate kinase, irreversible (ASPKi)
   L-aspartate + ATP -> 4-Phospho-L-aspartate + ADP  (cytosol)
   Genes: 1217643.3.2430.peg

3. aspartate-semialdehyde dehydrogenase (ASAD), EC 1.2.1.11
   L-Aspartate 4-semialdehyde + NADP+ + phosphate <-> 4-Phospho-L-aspartate + H+ + NADPH  (cytosol)
   Genes: 1217643.3.3192_2.peg

4. choline dehydrogenase (CHOLD), EC 1.1.1.-, 1.1.1.1
   Choline + NAD+ -> betaine aldehyde + H+ + NADH  (cytosol)
   Genes: F983_RS17595

5. betaine-aldehyde dehydrogenase (BETALDHx), EC 1.2.1.8
   betaine aldehyde + H2O + NAD+ -> glycine betaine + 2 H+ + NADH  (cytosol)
   Genes: F983_RS17590

6. betaine-aldehyde dehydrogenase (BETALDHy), EC 1.2.1.8
   betaine aldehyde + H2O + NADP+ -> glycine betaine + 2 H+ + NADPH  (cytosol)
   Genes: F983_RS17590

7. pro-D[c]:oxygen oxidoreductase (deaminating) (D_PROHOX), EC 1.4.3.3
   O2 + D-proline -> 1-pyrroline-2-carboxylate + Hydrogen peroxide + H+  (cytosol)
   Genes: F983_RS15185

8. glycerate dehydrogenase (GLYD), EC 1.1.1.29
   H+ + 3-hydroxypyruvate + NADH <-> D-glycerate + NAD+  (cytosol)
   Genes: F983_RS10240

9. Glycerate dehydrogenase (NADP) (GLYDy), EC 1.1.1.79, 1.1.1.81
   H+ + 3-hydroxypyruvate + NADPH <-> D-glycerate + NADP+  (cytosol)
   Genes: F983_RS10240

10. homoserine dehydrogenase (NADH) (HSDx), EC 1.1.1.3
   L-homoserine + NAD+ <-> L-Aspartate 4-semialdehyde + H+ + NADH  (cytosol)
   Genes: 1217643.3.1807.peg or 1217643.3.3368.peg

11. homoserine dehydrogenase (NADPH) (HSDy), EC 1.1.1.3
   L-homoserine + NADP+ <-> L-Aspartate 4-semialdehyde + H+ + NADPH  (cytosol)
   Genes: 1217643.3.1807.peg or 1217643.3.3368.peg

12. homoserine kinase (HSK), EC 2.7.1.39
   ATP + L-homoserine -> ADP + H+ + O-phosphonato-L-homoserine(2-)  (cytosol)
   Genes: 1217643.3.237_6.peg

13. Threonine Synthase (THRS), EC 4.2.3.1
   H2O + O-phosphonato-L-homoserine(2-) -> phosphate + L-threonine  (cytosol)
   Genes: 1217643.3.3369.peg

14. L-Threonine Deaminase (THRD_L), EC 4.3.1.19
   L-threonine -> 2-Oxobutanoate + Ammonium  (cytosol)
   Genes: 1217643.3.1084_2.peg or 1217643.3.1542_1.peg or 1217643.3.675_1.peg

15. 3-Phospho-D-glycerateNAD+ 2-oxidoreductase (PGCDr), EC 1.1.1.95
   3-Phospho-D-glycerate + NAD+ <-> 3-phosphonatooxypyruvate(3-) + H+ + NADH  (cytosol)
   Genes: 1217643.3.1662.peg

16. Phosphoserine Transaminase (PSERT), EC 2.6.1.52
   3-phosphonatooxypyruvate(3-) + L-glutamate -> 2-Oxoglutarate + O-Phospho-L-serine  (cytosol)
   Genes: 1217643.3.867_2.peg

17. Phosphoserine Phosphatase (L-Serine) (PSP_L), EC 3.1.3.3
   H2O + O-Phospho-L-serine -> phosphate + L-serine  (cytosol)
   Genes: 1217643.3.3207_4.peg or 1217643.3.434_4.peg or 1217643.3.693_4.peg or 1217643.3.956_4.peg or 1217643.3.96_4.peg

18. Glycine Hydroxymethyltransferase, Reversible (GHMT2r), EC 2.1.2.1
   L-serine + 5,6,7,8-Tetrahydrofolate <-> Glycine + H2O + 5,10-Methylenetetrahydrofolate  (cytosol)
   Genes: 1217643.3.1167.peg

19. glycine-cleavage complex (GCCa), EC 1.4.4.2
   Glycine + H+ + Lipoylprotein -> S-Aminomethyldihydrolipoylprotein + CO2  (cytosol)
   Genes: F983_RS08075

20. glycine cleavage complex (GCCb), EC 2.1.2.10
   S-Aminomethyldihydrolipoylprotein + 5,6,7,8-Tetrahydrofolate -> Dihydrolipolprotein + 5,10-Methylenetetrahydrofolate + Ammonium  (cytosol)
   Genes: F983_RS13955 and unknown gene

21. glycine-cleavage complex (GCCc), EC 1.8.1.4
   Dihydrolipolprotein + NAD+ -> H+ + Lipoylprotein + NADH  (cytosol)
   Genes: F983_RS06605 or (F983_RS08075 and F983_RS13955) or (F983_RS13955 and unknown genes

22. d_Serine deaminase (SERD_D), EC 4.3.1.18
   D-serine -> Ammonium + Pyruvate  (cytosol)
   Genes: F983_RS17355